2015_11_23_fitted_model (marichards/methanococcus): Sialic Acid Metabolism
Organism: an organism or community that the file does not name
3 reactions and 3 genes.

1. D-Glucosamine 1-phosphate 1,6-phosphomutase, EC 5.4.2.10, 5.4.2.2
   D-Glucosamine1-phosphate <-> D-Glucosamine phosphate  (cytosol)
   Genes: mmp1077

2. UDP-N-acetyl-D-glucosamine 2-epimerase, EC 5.1.3.14
   H2O + UDP-N-acetylglucosamine -> UDP + N-Acetyl-D-mannosamine  (cytosol)
   Genes: mmp0705 or mmp0357

3. UDP-N-acetyl-D-glucosamine 2-epimerase, EC 5.1.3.14
   UDP-N-acetylglucosamine <-> UDP-N-acetyl-D-mannosamine  (cytosol)
   Genes: mmp0705 or mmp0357

Genes: mmp1077, mmp0705, mmp0357